A KEGG organism pathway
Organism: Microbacterium triticisoli (Prokaryotes > Bacteria > Actinomycetota > Microbacterium)
Projected from a reference pathway through KEGG orthologs, so not all of it need apply to this organism.
Only part of this genome's gene assignments is listed here.

Reaction sequence 1 (genes listed for only part of it):
1. D-Fructose 6-phosphate + D-Glyceraldehyde 3-phosphate <=> D-Erythrose 4-phosphate + D-Xylulose 5-phosphate (R01067, EC 2.2.1.1). Catalysed by transketolase: tkt (OED01_08755).
2. D-Erythrose 4-phosphate + D-Fructose 6-phosphate <=> Sedoheptulose 7-phosphate + D-Glyceraldehyde 3-phosphate. Sedoheptulose 7-phosphate + D-Glyceraldehyde 3-phosphate <=> D-Erythrose 4-phosphate + D-Fructose 6-phosphate (R08575, EC 2.2.1.2). Catalysed by transaldolase: tal (OED01_08760).
3. Sedoheptulose 7-phosphate + D-Glyceraldehyde 3-phosphate <=> D-Ribose 5-phosphate + D-Xylulose 5-phosphate (R01641, EC 2.2.1.1). Catalysed by transketolase: tkt.
4. D-Xylulose 5-phosphate <=> D-Ribulose 5-phosphate. Reaction R01529.
5. D-Ribulose 5-phosphate <=> D-Ribose 5-phosphate. D-Ribose 5-phosphate <=> D-Ribulose 5-phosphate (R01056, EC 5.3.1.6). Catalysed by ribose 5-phosphate isomerase B: OED01_03105, OED01_13340.

Reaction sequence 2 (genes listed for only part of it):
1. beta-D-Glucose 6-phosphate => D-Glucono-1,5-lactone 6-phosphate. Reaction R02736 or R10907.
2. D-Glucono-1,5-lactone 6-phosphate => 6-Phospho-D-gluconate. D-Glucono-1,5-lactone 6-phosphate + H2O <=> 6-Phospho-D-gluconate (R02035, EC 3.1.1.31). Catalysed by 6-phosphogluconolactonase: pgl (OED01_08780).
3. 6-Phospho-D-gluconate => D-Ribulose 5-phosphate. 6-Phospho-D-gluconate + NADP+ <=> D-Ribulose 5-phosphate + CO2 + NADPH + H+ (R01528, EC 1.1.1.44). Catalysed by 6-phosphogluconate dehydrogenase: gndA (OED01_10970). Alternatively: 6-Phospho-D-gluconate + NAD+ <=> D-Ribulose 5-phosphate + CO2 + NADH + H+ (R10221, EC 1.1.1.343). Catalysed by 6-phosphogluconate dehydrogenase: gndA.
4. D-Ribulose 5-phosphate <=> D-Xylulose 5-phosphate. Reaction R01529.
5. From the product of step 3: D-Ribulose 5-phosphate <=> D-Ribose 5-phosphate. Reaction R01056 (OED01_03105, OED01_13340), as in step 5 of reaction sequence 1.
6. D-Ribose 5-phosphate + D-Xylulose 5-phosphate <=> Sedoheptulose 7-phosphate + D-Glyceraldehyde 3-phosphate. Reaction R01641 (tkt), as in step 3 of reaction sequence 1.
7. Sedoheptulose 7-phosphate + D-Glyceraldehyde 3-phosphate <=> D-Erythrose 4-phosphate + D-Fructose 6-phosphate. Reaction R08575 (tal), as in step 2 of reaction sequence 1.
8. D-Erythrose 4-phosphate + D-Xylulose 5-phosphate <=> D-Fructose 6-phosphate + D-Glyceraldehyde 3-phosphate. Reaction R01067 (tkt), as in step 1 of reaction sequence 1.
9. D-Fructose 6-phosphate <=> alpha-D-Glucose 6-phosphate. Reaction R13199.
10. alpha-D-Glucose 6-phosphate => beta-D-Glucose 6-phosphate. Reaction R02739.

Reaction sequence 3 (genes listed for only part of it):
1. Glycine + Lipoylprotein => [Protein]-S8-aminomethyldihydrolipoyllysine + CO2. Reaction R03425.
2. [Protein]-S8-aminomethyldihydrolipoyllysine + Tetrahydrofolate <=> Dihydrolipoylprotein + 5,10-Methylenetetrahydrofolate + Ammonia (R04125, EC 2.1.2.10). Catalysed by glycine cleavage system T protein (aminomethyltransferase): gcvT (OED01_05055).
3. Dihydrolipoylprotein => Lipoylprotein. Dihydrolipoylprotein + NAD+ <=> Lipoylprotein + NADH + H+ (R03815, EC 1.8.1.4). Catalysed by dihydrolipoyl dehydrogenase: lpdA (OED01_07585), lpdA (OED01_10030).
4. From the substrate of step 2: Glycine + Tetrahydrofolate => Ammonia + 5,10-Methylenetetrahydrofolate. Glycine + Tetrahydrofolate + NAD+ <=> 5,10-Methylenetetrahydrofolate + Ammonia + CO2 + NADH + H+ (R01221, EC 1.4.1.27). Catalysed by dihydrolipoyl dehydrogenase: lpdA; glycine cleavage system T protein (aminomethyltransferase): gcvT; glycine cleavage system H protein: gcvH (OED01_05060).

Reaction sequence 4 (genes listed for only part of it):
1. 3-Phospho-D-glycerate => 3-Phosphonooxypyruvate. Reaction R01513.
2. 3-Phosphonooxypyruvate => O-Phospho-L-serine. O-Phospho-L-serine + 2-Oxoglutarate <=> 3-Phosphonooxypyruvate + L-Glutamate (R04173, EC 2.6.1.52). Catalysed by phosphoserine aminotransferase: serC (OED01_04325).
3. O-Phospho-L-serine => L-Serine. O-Phospho-L-serine + H2O <=> L-Serine + Orthophosphate (R00582, EC 3.1.3.3). Catalysed by phosphoserine phosphatase: serB (OED01_08615).

Further reactions:
  Succinate <=> Succinyl-CoA. ATP + Succinate + CoA <=> ADP + Orthophosphate + Succinyl-CoA (R00405, EC 6.2.1.5). Catalysed by succinyl-CoA synthetase alpha subunit: sucD (OED01_11825); succinyl-CoA synthetase beta subunit: sucC (OED01_11830).
  3-Phospho-D-glyceroyl phosphate <=> D-Glyceraldehyde 3-phosphate. D-Glyceraldehyde 3-phosphate + Orthophosphate + NAD+ <=> 3-Phospho-D-glyceroyl phosphate + NADH + H+ (R01061, EC 1.2.1.12). Catalysed by glyceraldehyde 3-phosphate dehydrogenase (phosphorylating): gap (OED01_09575).
  D-Fructose 1,6-bisphosphate => D-Fructose 6-phosphate. D-Fructose 1,6-bisphosphate + H2O <=> D-Fructose 6-phosphate + Orthophosphate (R00762, EC 3.1.3.11). Catalysed by fructose-1,6-bisphosphatase II: glpX (OED01_04850).
  2-Oxoglutarate <=> Isocitrate. Isocitrate + NADP+ <=> 2-Oxoglutarate + CO2 + NADPH + H+ (R00267, EC 1.1.1.42). Catalysed by isocitrate dehydrogenase: OED01_11745.
  alpha-D-Glucose => alpha-D-Glucose 6-phosphate. ATP + alpha-D-Glucose <=> ADP + alpha-D-Glucose 6-phosphate (R01786, EC 2.7.1.2). Catalysed by glucokinase: OED01_01040.
  Phosphoenolpyruvate => Pyruvate. ATP + Pyruvate <=> ADP + Phosphoenolpyruvate (R00200, EC 2.7.1.40). Catalysed by pyruvate kinase: pyk (OED01_08165).
  Acetyl phosphate <=> Acetyl-CoA. Acetyl-CoA + Orthophosphate <=> CoA + Acetyl phosphate (R00230, EC 2.3.1.8). Catalysed by phosphate acetyltransferase: pta (OED01_03865).
  L-Serine => O-Acetyl-L-serine. L-Serine + Acetyl-CoA <=> O-Acetyl-L-serine + CoA (R00586, EC 2.3.1.30). Catalysed by serine O-acetyltransferase: cysE (OED01_06085).
  D-Ribose 5-phosphate <=> 5-Phospho-alpha-D-ribose 1-diphosphate. ATP + D-Ribose 5-phosphate <=> AMP + 5-Phospho-alpha-D-ribose 1-diphosphate (R01049, EC 2.7.6.1). Catalysed by ribose-phosphate pyrophosphokinase: OED01_11025.
  Isocitrate => Glyoxylate. Isocitrate <=> Succinate + Glyoxylate (R00479, EC 4.1.3.1). Catalysed by isocitrate/methylisocitrate lyase: aceA (OED01_03610).
  Pyruvate => Acetyl-CoA. Pyruvate + CoA + NAD+ <=> Acetyl-CoA + CO2 + NADH + H+ (R00209, EC 1.2.1.104). Catalysed by pyruvate dehydrogenase E1 component: aceE (OED01_07480); dihydrolipoyl dehydrogenase: lpdA; pyruvate dehydrogenase E2 component (dihydrolipoyllysine-residue acetyltransferase): sucB (OED01_07580).
  2-Oxoglutarate => Succinyl-CoA. 2-Oxoglutarate + CoA + NAD+ <=> Succinyl-CoA + CO2 + NADH + H+ (R08549, EC 1.2.1.105). Catalysed by dihydrolipoyl dehydrogenase: lpdA.
  L-Serine => Ammonia + Pyruvate. L-Serine <=> Pyruvate + Ammonia (R00220, EC 4.3.1.19). Catalysed by threonine dehydratase: ilvA (OED01_04725).

Other genes on the map:
  prpB (OED01_01650): methylisocitrate lyase [K03417; EC 4.1.3.30]

Name of this pathway: Carbon metabolism - Microbacterium triticisoli
KEGG pathway mimz01200
Class: Pathway map

Modules complete in this genome:
  Cysteine biosynthesis, serine => cysteine (M00021)
  Citrate cycle, first carbon oxidation, oxaloacetate => 2-oxoglutarate (M00010)
  Citrate cycle, second carbon oxidation, 2-oxoglutarate => oxaloacetate (M00011)
  Glyoxylate cycle (M00012)
  PRPP biosynthesis, ribose-5P => PRPP (M00005)
  Glycolysis (Embden-Meyerhof pathway), glucose => pyruvate (M00001)
  Pentose phosphate pathway, non-oxidative phase, fructose-6P => ribose-5P (M00007)
  Phosphate acetyltransferase-acetate kinase pathway, acetyl-CoA => acetate (M00579)
  Pyruvate oxidation, pyruvate => acetyl-CoA (M00307)
  Methylcitrate cycle (M00982)
